Phosphatidylethanolamine Biosynthesis PE(24:1(15Z)/20:5(5Z,8Z,11Z,14Z,17Z)) (PW152601)

Organism: Bos taurus
Category: Metabolic
Propagated by homology from PW016758

Summary:
Phosphatidylethanolamines (PE) are a class of phospholipids that incorporate a phosphoric acid headgroup into a diacylglycerol backbone. They are the second most abundant phospholipid in eukaryotic cell membranes, and contrary to phosphatidylcholine, it is concentrated with phosphatidylserine in the cell membrane's inner leaflet. In Homo sapiens, there exist two phosphatidylethanolamine biosynthesis pathways. In the visualization, all enzymes that are dark green in colour are membrane-localized. The first pathway synthesizes phosphatidylethanolamine from ethanolamine via the Kennedy pathway. First, the cytosol-localized enzyme choline/ethanolamine kinase catalyzes the conversion of choline into phosphocholine. Second, choline-phosphate cytidylyltransferase, localized to the endoplasmic reticulum membrane, catalyzes the conversion of phosphocholine to CDP-choline. Last, choline/ethanolaminephosphotransferase catalyzes phosphatidylcholine biosynthesis from CDP-choline. It requires either magnesium or manganese ions as cofactors. Phosphatidylethanolamine is also synthesized from phosphatidylserine at the mitochondrial inner membrane by phosphatidylserine decarboxylase. Phosphatidylserine, itself, is synthesized using a base-exchange reaction with phosphatidylcholine. This reaction is catalyzed by phosphatidylserine synthase which is located in the endoplasmic reticulum membrane.

Reactions among these elements:
1. Ethanolamine + Adenosine triphosphate => O-Phosphoethanolamine + Adenosine diphosphate + Hydrogen Ion; catalyst: Choline/ethanolamine kinase
2. Cytidine triphosphate + O-Phosphoethanolamine => Pyrophosphate + CDP-ethanolamine; catalyst: Ethanolamine-phosphate cytidylyltransferase (PCYT2)
3. CDP-ethanolamine + DG(24:1(15Z)/20:5(5Z,8Z,11Z,14Z,17Z)/0:0) => Cytidine monophosphate + PE(24:1(15Z)/20:5(5Z,8Z,11Z,14Z,17Z)); catalyst: Choline/ethanolaminephosphotransferase
4. PC(24:1(15Z)/20:5(5Z,8Z,11Z,14Z,17Z)) + L-Serine => Choline + PS(24:1(15Z)/20:5(5Z,8Z,11Z,14Z,17Z)); catalyst: Phosphatidylserine synthase
5. PS(24:1(15Z)/20:5(5Z,8Z,11Z,14Z,17Z)) => PE(24:1(15Z)/20:5(5Z,8Z,11Z,14Z,17Z)) + Carbon dioxide; catalyst: Phosphatidylserine decarboxylase

Proteins:
Ethanolamine-phosphate cytidylyltransferase (PCYT2, Q5EA75)

Metabolites:
Adenosine diphosphate; Adenosine triphosphate; Carbon dioxide; CDP-ethanolamine; Choline; Cytidine monophosphate; Cytidine triphosphate; DG(24:1(15Z)/20:5(5Z,8Z,11Z,14Z,17Z)/0:0); Ethanolamine; Hydrogen Ion; L-Serine; O-Phosphoethanolamine; PC(24:1(15Z)/20:5(5Z,8Z,11Z,14Z,17Z)); PE(24:1(15Z)/20:5(5Z,8Z,11Z,14Z,17Z)); Phosphatidylcholine; PS(24:1(15Z)/20:5(5Z,8Z,11Z,14Z,17Z)); Pyrophosphate